Novobiocin biosynthesis - Dehalococcoides mccartyi DCMB5
KEGG pathway dmd00401
Organism: Dehalococcoides mccartyi DCMB5 (Prokaryotes > Bacteria > Chloroflexota > Dehalococcoides)
Projected from a reference pathway through KEGG orthologs, so not all of it need apply to this organism.
Class: Metabolism > Biosynthesis of other secondary metabolites

Reactions:
  L-Tyrosine <=> 3-(4-Hydroxyphenyl)pyruvate. L-Tyrosine + 2-Oxoglutarate <=> 3-(4-Hydroxyphenyl)pyruvate + L-Glutamate (R00734, EC 2.6.1.9). Catalysed by histidinol-phosphate aminotransferase: cobD (dcmb_658), hisC (dcmb_810).
  Prephenate => 3-(4-Hydroxyphenyl)pyruvate. Prephenate + NAD+ <=> 3-(4-Hydroxyphenyl)pyruvate + CO2 + NADH + H+ (R01728, EC 1.3.1.12). Catalysed by prephenate dehydrogenase: dcmb_471.
